Pathway: Sulfur metabolism - Haemophilus influenzae 86-028NP (nontypeable)
KEGG pathway hit00920
Organism: Haemophilus influenzae 86-028NP (nontypeable) (Prokaryotes > Bacteria > other Gammaproteobacteria > Haemophilus)
Projected from a reference pathway through KEGG orthologs, so not all of it need apply to this organism.
Class: Metabolism > Energy metabolism

Sulfur is an essential element for life and the metabolism of organic sulfur compounds plays an important role in the global sulfur cycle. Sulfur occurs in various oxidation states ranging from +6 in sulfate to -2 in sulfide (H2S). Sulfate reduction can occur in both an energy consuming assimilatory pathway and an energy producing dissimilatory pathway. The assimilatory pathway, which is found in a wide range of organisms, produces reduced sulfur compounds for the biosynthesis of S-containing amino acids and does not lead to direct excretion of sulfide. In the dissimilatory pathway, which is restricted to obligatory anaerobic bacterial and archaeal lineages, sulfate (or sulfur) is the terminal electron acceptor of the respiratory chain producing large quantities of inorganic sulfide. Both pathways start from the activation of sulfate by reaction with ATP to form adenylyl sulfate (APS). In the assimilatory pathway APS is converted to 3'-phosphoadenylyl sulfate (PAPS) and then reduced to sulfite, and sulfite is further reduced to sulfide by the assimilatory sulfite reductase. In the dissimilatory pathway APS is directly reduced to sulfite, and sulfite is further reduced to sulfide by the dissimilatory sulfite reductase. The capacity for oxidation of sulfur is quite widespread among bacteria and archaea, comprising phototrophs and chemolithoautotrophs. The SOX (sulfur-oxidation) system is a well-known sulfur oxidation pathway and is found in both photosynthetic and non-photosynthetic sulfur-oxidizing bacteria. Green sulfur bacteria and purple sulfur bacteria carry out anoxygenic photosynthesis with reduced sulfur compounds such as sulfide and elemental sulfur, as well as thiosulfate (in some species with the SOX system), as the electron donor for photoautotrophic growth. In some chemolithoautotrophic sulfur oxidizers (such as Thiobacillus denitrificans), it has been suggested that dissimilatory sulfur reduction enzymes operate in the reverse direction, forming a sulfur oxidation pathway from sulfite to APS and then to sulfate.

## Cysteine biosynthesis, serine => cysteine (module M00021, complete in this genome)
(1) L-Serine => O-Acetyl-L-serine. L-Serine + Acetyl-CoA <=> O-Acetyl-L-serine + CoA (R00586, EC 2.3.1.30). Catalysed by serine O-acetyltransferase: cysE (NTHI0861).
(2) O-Acetyl-L-serine + Hydrogen sulfide => L-Cysteine. O-Acetyl-L-serine + Hydrogen sulfide <=> L-Cysteine + Acetate (R00897, EC 2.5.1.47). Catalysed by cysteine synthase: cysK (NTHI1269).

## Further reactions
  3'-Phosphoadenylyl sulfate => Adenylyl sulfate. 3'-Phosphoadenylyl sulfate + H2O <=> Adenylyl sulfate + Orthophosphate (R00508, EC 3.1.3.7). Catalysed by 3'(2'), 5'-bisphosphate nucleotidase: cysQ (NTHI0687).
  O-Succinyl-L-homoserine + Hydrogen sulfide => Succinate + L-Homocysteine. O-Succinyl-L-homoserine + Hydrogen sulfide <=> L-Homocysteine + Succinate (R01288, EC 2.5.1.48). Catalysed by cystathionine gamma-synthase: metB (NTHI0100).
  Dimethyl sulfoxide => Dimethyl sulfide. Dimethyl sulfide + Menaquinone + H2O <=> Dimethyl sulfoxide + Menaquinol (R09501, EC 1.8.5.3). Catalysed by anaerobic dimethyl sulfoxide reductase subunit A: dmsA (NTHI1207); anaerobic dimethyl sulfoxide reductase subunit B: dmsB (NTHI1206); anaerobic dimethyl sulfoxide reductase subunit C: dmsC (NTHI1205).
  Thiosulfate => Sulfite. Thiosulfate + Cyanide ion <=> Sulfite + Thiocyanate (R01931, EC 2.8.1.1). Catalysed by thiosulfate sulfurtransferase: glpE (NTHI0801).
  L-Homoserine => O-Succinyl-L-homoserine. Succinyl-CoA + L-Homoserine <=> CoA + O-Succinyl-L-homoserine (R01777, EC 2.3.1.46). Catalysed by homoserine O-acetyltransferase/O-succinyltransferase: metX (NTHI1901).

## Modules complete in this genome
  Cysteine biosynthesis, serine => cysteine (M00021)
